Clostridium_acetobutylicum_ATCC_824_SEED_model (yw595/SEED): NAD and NADP cofactor biosynthesis global
Organism: Clostridium acetobutylicum ATCC 824
9 reactions and 11 genes.

1. L-aspartate oxidase (rxn00338), EC 1.4.3.16
   O2 + L-Aspartate => H2O2 + H+ + Iminoaspartate  (cytosol)
   Genes: peg.1189

2. quinolinate synthase (rxn02988), EC 2.5.1.72
   Glycerone-phosphate + Iminoaspartate => 2 H2O + Phosphate + H+ + Quinolinate  (cytosol)
   Genes: peg.1190

3. Nicotinate-nucleotide:pyrophosphate phosphoribosyltransferase (rxn02402), EC 2.4.2.19
   2 H+ + PRPP + Quinolinate => CO2 + PPi + Nicotinate ribonucleotide  (cytosol)
   Genes: peg.1188

4. Nicotinate D-ribonucleotide:pyrophosphate phosphoribosyltransferase (rxn01265), EC 2.4.2.11
   PPi + Nicotinate ribonucleotide <=> H+ + PRPP + Niacin  (cytosol)
   Genes: (peg.1167) or (peg.1934)

5. ATP:nicotinamide-nucleotide adenylyltransferase (rxn02155), EC 2.7.7.18
   ATP + Nicotinate ribonucleotide <=> PPi + Deamido-NAD  (cytosol)
   Genes: (peg.1422) or (peg.1935)

6. Deamino-NAD+:ammonia ligase (AMP-forming) (rxn00138), EC 6.3.1.5, 6.3.5.1
   ATP + NH3 + Deamido-NAD => NAD + PPi + AMP  (cytosol)
   Genes: (peg.1215) or (peg.1936)

7. Deamido-NAD+:L-glutamine amido-ligase (AMP-forming) (rxn00190), EC 6.3.5.1
   H2O + ATP + L-Glutamine + Deamido-NAD => NAD + PPi + AMP + L-Glutamate  (cytosol)
   Genes: (peg.1215) or (peg.1936)

8. ATP:NAD+ 2'-phosphotransferase (rxn00077), EC 2.7.1.23
   ATP + NAD <=> NADP + ADP  (cytosol)
   Genes: peg.2223

9. Nicotinamide amidohydrolase (rxn00938), EC 3.5.1.19, 3.5.1.4
   H2O + Nicotinamide => NH3 + Niacin  (cytosol)
   Genes: peg.1932

Genes: peg.1167, peg.1934, peg.1190, peg.1188, peg.1215, peg.1936, peg.1189, peg.2223, peg.1422, peg.1935, peg.1932